Nitrogen metabolism - Azospirillum sp. TSH58
KEGG pathway azt00910
Organism: Azospirillum sp. TSH58 (Prokaryotes > Bacteria > Alphaproteobacteria > Azospirillum)
The steps and any description are KEGG's general ones. This genome's genes are matched to them by orthology.
Class: Metabolism > Energy metabolism

The biological process of the nitrogen cycle is a complex interplay among many microorganisms catalyzing different reactions, where nitrogen is found in various oxidation states ranging from +5 in nitrate to -3 in ammonia. The core nitrogen cycle involves four reduction pathways and two oxidation pathways. Nitrogen fixation is the process of reducing atmospheric molecular nitrogen to ammonia, a biologically useful reduced form incorporated into amino acids and other vital compounds. The ability of fixing atmospheric nitrogen by the nitrogenase enzyme complex is present in restricted prokaryotes (diazotrophs). The other reduction pathways are assimilatory nitrate reduction and dissimilatory nitrate reduction both for conversion to ammonia, and denitrification. Denitrification is a respiration in which nitrate or nitrite is reduced as a terminal electron acceptor under low oxygen or anoxic conditions, producing gaseous nitrogen compounds (N2, NO and N2O) to the atmosphere. The two oxidation pathways are nitrification and anaerobic ammonium oxidation (anammox). Nitrification is the oxidation of ammonia (NH3) with oxygen into nitrite followed by the oxidation of nitrite into nitrate. The first step is performed by ammonia-oxidizing microorganisms (e.g., Nitrosomonas and Nitrosococcus) and the second step by nitrite-oxidizing microorganisms (e.g., Nitrobacter). Anammox is a biochemical process of oxidizing ammonium (NH4+) into dinitrogen gas (N2) using nitrite as an electron acceptor. It occurs in the anammoxosome, a membrane bound compartment inside the cytoplasm, of anammox bacteria (e.g., Planctomycetes).

## Denitrification, nitrate => nitrogen (module M00529, complete in this genome)
1) Nitrate <=> Nitrite. Nitrite + Acceptor + H2O <=> Nitrate + Reduced acceptor (R00798, EC 1.7.99.-). Catalysed by assimilatory nitrate reductase catalytic subunit: TSH58p_25570; nitrate reductase (cytochrome): napA (TSH58p_02630), TSH58p_20155; nitrate reductase (cytochrome), electron transfer subunit: TSH58p_02625, TSH58p_20160.
* Alternative to step 1: Nitrate => Nitrite. 2 Ferrocytochrome + Nitrate <=> 2 Ferricytochrome + Nitrite + H2O (R03071, EC 1.9.6.1). Catalysed by nitrate reductase (cytochrome): napA, TSH58p_20155.
2) Nitrite => Nitric oxide. Nitric oxide + H2O + Ferricytochrome c <=> Nitrite + Ferrocytochrome c + H+ (R00783, EC 1.7.2.1). Catalysed by nitrite reductase (NO-forming): nirK (TSH58p_32015). Alternatively: Nitric oxide + H2O + Oxidized azurin <=> Nitrite + Reduced azurin + H+ (R00785, EC 1.7.2.1). Catalysed by nitrite reductase (NO-forming): nirK.
3) Nitric oxide => Nitrous oxide. 2 Nitric oxide + 2 Ferrocytochrome c + 2 H+ <=> Nitrous oxide + 2 Ferricytochrome c + H2O (R00294, EC 1.7.2.5). Catalysed by nitric oxide reductase subunit C: TSH58p_32020, TSH58p_30385; nitric oxide reductase subunit B: TSH58p_32025, TSH58p_30380.
4) Nitrous oxide => Nitrogen. Nitrogen + 2 Ferricytochrome c + H2O <=> Nitrous oxide + 2 Ferrocytochrome c + 2 H+ (R02804, EC 1.7.2.4). Catalysed by nitrous-oxide reductase: nosZ (TSH58p_30355).

## Assimilatory nitrate reduction, nitrate => ammonia (module M00531, complete in this genome)
1) Nitrate <=> Nitrite. Reaction R00798 (TSH58p_25570, napA, TSH58p_20155, TSH58p_02625, TSH58p_20160), as in step 1 of module M00529.
2) Nitrite => Ammonia. Ammonia + 3 NAD+ + 2 H2O <=> Nitrite + 3 NADH + 3 H+ (R00787, EC 1.7.1.4). Catalysed by nitrite reductase [NAD(P)H] small subunit: nirD (TSH58p_25565); nitrite reductase [NAD(P)H] large subunit: TSH58p_25560. Alternatively: Ammonia + 3 NADP+ + 2 H2O <=> Nitrite + 3 NADPH + 3 H+ (R00789, EC 1.7.1.4). Catalysed by nitrite reductase [NAD(P)H] small subunit: nirD; nitrite reductase [NAD(P)H] large subunit: TSH58p_25560.

## Further reactions
* Nitrogen => Ammonia. 16 ATP + Nitrogen + 8 Reduced ferredoxin + 8 H+ + 16 H2O <=> 16 Orthophosphate + 16 ADP + 8 Oxidized ferredoxin + 2 Ammonia + Hydrogen (R05185, EC 1.18.6.1). Catalysed by nitrogenase molybdenum-iron protein alpha chain: nifD (TSH58p_07640); nitrogenase iron protein NifH: nifH (TSH58p_07635); nitrogenase molybdenum-iron protein beta chain: nifK (TSH58p_07645).
* Carbamoyl phosphate => Carbamate. ATP + Carbamate <=> ADP + Carbamoyl phosphate (R01395, EC 2.7.2.2). Catalysed by carbamate kinase: arcC (TSH58p_31975).
* Ammonia => L-Glutamine. ATP + L-Glutamate + Ammonia <=> ADP + Orthophosphate + L-Glutamine (R00253, EC 6.3.1.2). Catalysed by glutamine synthetase: glnA (TSH58p_05985), TSH58p_04590.
* L-Glutamate <=> Ammonia. L-Glutamate + NAD+ + H2O <=> 2-Oxoglutarate + Ammonia + NADH + H+ (R00243, EC 1.4.1.2, 1.4.1.3). Catalysed by glutamate dehydrogenase (NAD(P)+): TSH58p_31170; glutamate dehydrogenase: TSH58p_09855.
* L-Glutamate <=> Ammonia. L-Glutamate + NADP+ + H2O <=> 2-Oxoglutarate + Ammonia + NADPH + H+ (R00248, EC 1.4.1.13, 1.4.1.3, 1.4.1.4). Catalysed by glutamate dehydrogenase (NAD(P)+): TSH58p_31170; glutamate dehydrogenase (NADP+): TSH58p_00100; glutamate synthase (NADPH) large chain: TSH58p_25825; glutamate synthase (NADPH) small chain: TSH58p_25830.
* L-Glutamine => L-Glutamate. 2 L-Glutamate + NADP+ <=> L-Glutamine + 2-Oxoglutarate + NADPH + H+ (R00114, EC 1.4.1.13). Catalysed by glutamate synthase (NADPH) large chain: TSH58p_25825; glutamate synthase (NADPH) small chain: TSH58p_25830.
* CO2 => HCO3-. HCO3- + H+ <=> CO2 + H2O (R10092, EC 4.2.1.1). Catalysed by carbonic anhydrase: TSH58p_06880.
* 2-Nitropropane => Nitrite. Ethylnitronate + Oxygen + Reduced FMN <=> Acetaldehyde + Nitrite + FMN + H2O (R00025, EC 1.13.12.16). Catalysed by nitronate monooxygenase: TSH58p_16800.
* Formamide => Ammonia + Formate. Formamide + H2O <=> Formate + Ammonia (R00524, EC 3.5.1.49). Catalysed by formamidase: TSH58p_22960.
* Nitrile => Ammonia. Nitrile + 2 H2O <=> Carboxylate + Ammonia (R00540, EC 3.5.5.1). Catalysed by nitrilase: TSH58p_31640.

## Other genes on the map
* TSH58p_25555: nitrate ABC transporter substrate-binding protein [K15576]
* TSH58p_25550: nitrate ABC transporter permease [K15577]
* TSH58p_25545: nitrate/sulfonate/bicarbonate ABC transporter ATP-binding protein [K15578; EC 7.3.2.4]

## Compounds on the reference map, across all species
Oxygen; CO2; Ammonia; L-Glutamate; Formate; L-Glutamine; Nitrite; Carbamoyl phosphate; Hydroxylamine; Nitrate; HCO3-; Formamide; Nitric oxide; Nitrogen; Nitrile; Nitrous oxide; Cyanate; Carbamate; Hydrazine; Nitroalkane

## Modules complete in this genome
* Denitrification, nitrate => nitrogen (M00529)
* Assimilatory nitrate reduction, nitrate => ammonia (M00531)
* Nitrogen fixation, nitrogen => ammonia (M00175)

## Related pathways
* Arginine biosynthesis; Alanine, aspartate and glutamate metabolism; Cyanoamino acid metabolism; Glyoxylate and dicarboxylate metabolism; Methane metabolism; Other carbon fixation pathways
